ZS_bin_23_pep (JianfengLiu1/Biohydrogen_GEMs_iMeta): Threonine and Lysine Metabolism
Organism: an organism or community that the file does not name
14 reactions and 8 genes.
The model file names no subsystems; reactions are grouped by the subsystem or pathway that their identifiers have in BiGG, VMH, KEGG or MetaCyc, so a group may be only a fragment of its pathway.

1. Aspartate kinase, EC 2.7.2.4
   L-Aspartate + ATP ⇌ 4-Phospho-L-aspartate + ADP  (cytosol)
   Genes: ZS_bin_23_GM001082

2. Aspartate-semialdehyde dehydrogenase, EC 1.2.1.11
   L-Aspartate 4-semialdehyde + Nicotinamide adenine dinucleotide phosphate + Phosphate ⇌ 4-Phospho-L-aspartate + H+ + Nicotinamide adenine dinucleotide phosphate - reduced  (cytosol)
   Genes: ZS_bin_23_GM001210

3. L-allo-threonine dehydrogenase, EC 1.1.1.381
   L-Allo-threonine + Nicotinamide adenine dinucleotide phosphate ⇌ L-2-Amino-3-oxobutanoate + H+ + Nicotinamide adenine dinucleotide phosphate - reduced  (cytosol)

4. Homoserine dehydrogenase (NADPH), EC 1.1.1.3
   L-Homoserine + Nicotinamide adenine dinucleotide phosphate ⇌ L-Aspartate 4-semialdehyde + H+ + Nicotinamide adenine dinucleotide phosphate - reduced  (cytosol)
   Genes: ZS_bin_23_GM001081

5. Dihydrodipicolinate synthase
   L-Aspartate 4-semialdehyde + Pyruvate → 2,3-Dihydrodipicolinate + 2 H2O + H+  (cytosol)
   Genes: ZS_bin_23_GM001211

6. Dihydrodipicolinate reductase (NADPH), EC 1.3.1.26
   2,3-Dihydrodipicolinate + H+ + Nicotinamide adenine dinucleotide phosphate - reduced → Nicotinamide adenine dinucleotide phosphate + 2,3,4,5-Tetrahydrodipicolinate  (cytosol)

7. Tetrahydrodipicolinate succinylase, EC 2.3.1.117
   H2O + Succinyl-CoA + 2,3,4,5-Tetrahydrodipicolinate → Coenzyme A + N-Succinyl-2-L-amino-6-oxoheptanedioate  (cytosol)

8. Succinyldiaminopimelate transaminase, EC 2.6.1.17
   2-Oxoglutarate + N-Succinyl-LL-2,6-diaminoheptanedioate ⇌ L-Glutamate + N-Succinyl-2-L-amino-6-oxoheptanedioate  (cytosol)
   Genes: ZS_bin_23_GM001339

9. Succinyl-diaminopimelate desuccinylase, EC 3.5.1.18
   H2O + N-Succinyl-LL-2,6-diaminoheptanedioate → LL-2,6-Diaminoheptanedioate + Succinate  (cytosol)

10. Diaminopimelate epimerase, EC 5.1.1.7
   LL-2,6-Diaminoheptanedioate ⇌ Meso-2,6-Diaminoheptanedioate  (cytosol)

11. Diaminopimelate decarboxylase, EC 4.1.1.20
   Meso-2,6-Diaminoheptanedioate + H+ → CO2 + L-Lysine  (cytosol)
   Genes: ZS_bin_23_GM001290

12. L-allo-Threonine Aldolase
   L-Allo-threonine → Acetaldehyde + Glycine  (cytosol)
   Genes: ZS_bin_23_GM000211

13. Threonine synthase, EC 4.2.3.1
   H2O + O-Phospho-L-homoserine → Phosphate + L-Threonine  (cytosol)
   Genes: ZS_bin_23_GM001297

14. Threonine aldolase, EC 4.1.2.48, 4.1.2.5
   L-Threonine → Acetaldehyde + Glycine  (cytosol)
   Genes: ZS_bin_23_GM000211

Genes: ZS_bin_23_GM001210, ZS_bin_23_GM001082, ZS_bin_23_GM001290, ZS_bin_23_GM001211, ZS_bin_23_GM001081, ZS_bin_23_GM001339, ZS_bin_23_GM000211, ZS_bin_23_GM001297